Cardiolipin Biosynthesis CL(14:0/20:3(11Z,14Z,17Z)/22:6(4Z,7Z,10Z,13Z,16Z,19Z)/22:6(4Z,7Z,10Z,13Z,16Z,19Z)) (SMP0202045)

Organism: Homo sapiens
Category: Metabolic

Summary
Cardiolipin (CL) is an important component of the inner mitochondrial membrane where it constitutes about 20% of the total lipid composition. It is essential for the optimal function of numerous enzymes that are involved in mitochondrial energy metabolism (Wikipedia). Cardiolipin biosynthesis occurs mainly in the mitochondria, but there also exists an alternative synthesis route for CDP-diacylglycerol that takes place in the endoplasmic reticulum. This second route may supplement this pathway. All membrane-localized enzymes are coloured dark green in the image. First, dihydroxyacetone phosphate (or glycerone phosphate) from glycolysis is used by the cytosolic enzyme glycerol-3-phosphate dehydrogenase [NAD(+)] to synthesize sn-glycerol 3-phosphate. Second, the mitochondrial outer membrane enzyme glycerol-3-phosphate acyltransferase esterifies an acyl-group to the sn-1 position of sn-glycerol 3-phosphate to form 1-acyl-sn-glycerol 3-phosphate (lysophosphatidic acid or LPA). Third, the enzyme 1-acyl-sn-glycerol-3-phosphate acyltransferase converts LPA into phosphatidic acid (PA or 1,2-diacyl-sn-glycerol 3-phosphate) by esterifying an acyl-group to the sn-2 position of the glycerol backbone. PA is then transferred to the inner mitochondrial membrane to continue cardiolipin synthesis. Fourth, magnesium-dependent phosphatidate cytidylyltransferase catalyzes the conversion of PA into CDP-diacylglycerol. Fifth, CDP-diacylglycerol--glycerol-3-phosphate 3-phosphatidyltransferase synthesizes phosphatidylglycerophosphate (PGP). Sixth, phosphatidylglycerophosphatase and protein-tyrosine phosphatase dephosphorylates PGP to form phosphatidylglycerol (PG). Last, cardiolipin synthase catalyzes the synthesis of cardiolipin by transferring a phosphatidyl group from a second CDP-diacylglycerol to PG. It requires a divalent metal cation cofactor.

Reactions among these elements
1. Dihydroxyacetone phosphate + NADH => Glycerol 3-phosphate + NAD; catalysed by Glycerol-3-phosphate dehydrogenase [NAD(+)], cytoplasmic (GPD1)
2. Tetradecanoyl-CoA  + Glycerol 3-phosphate => Coenzyme A + LysoPA(14:0/0:0); catalysed by Glycerol-3-phosphate acyltransferase (GPAM), glycerol-3-phosphate acyltransferase

Proteins
Glycerol-3-phosphate dehydrogenase [NAD(+)], cytoplasmic (GPD1, P21695); 1-Acyl-sn-glycerol-3-phosphate acyltransferase epsilon (AGPAT5, Q9NUQ2); Phosphatidate cytidylyltransferase 2 (CDS2, O95674); CDP-diacylglycerol--glycerol-3-phosphate 3-phosphatidyltransferase, mitochondrial (PGS1, Q32NB8); Phosphatidylglycerophosphatase and protein-tyrosine phosphatase 1 (PTPMT1, Q8WUK0); Cardiolipin synthase (CRLS1, Q9UJA2); Glycerol-3-phosphate acyltransferase

Genes in the diagram
GPAM

Metabolites
CDP-DG(22:6(4Z,7Z,10Z,13Z,16Z,19Z)/22:6(4Z,7Z,10Z,13Z,16Z,19Z)); Coenzyme A; Cytidine monophosphate; Cytidine triphosphate; Dihydroxyacetone phosphate; Eicosatrienoyl-CoA; Glycerol 3-phosphate; Hydrogen Ion; LysoPA(14:0/0:0); NAD; NADH; PG(16:0/16:0); Phosphate; Pyrophosphate; Tetradecanoyl-CoA ; Water

References
PMID 16678169, PMID 21173190, PMID 22409430, PMID 18238778, PMID 16460752, PMID 24549054, PMID 7772607, PMID 14702039, PMID 17974005